SRR9220650.asm1 (Gibbons-Lab/2021_microbiome_course_data): Vitamins and Cofactor Biosynthesis
Organism: an organism or community that the file does not name
8 reactions and 6 genes.
The model file names no subsystems; reactions are grouped by the subsystem or pathway that their identifiers have in BiGG, VMH, KEGG or MetaCyc, so a group may be only a fragment of its pathway.

1. Adenosylcobinamide-phosphate synthase, EC 6.3.1.10
   Adenosyl-cobyric acid + 1-Aminopropan-2-ol + ATP -> Adenosyl cobinamide + ADP + H+ + Phosphate  (cytosol)
   Genes: k141_141_204
   KEGG R07302; MetaNetX MNXR95438

2. Adenosylcobinamide-phosphate synthase, EC 6.3.1.10
   Adenosyl-cobyric acid + D-1-Aminopropan-2-ol O-phosphate + ATP -> Adenosyl cobinamide phosphate + ADP + H+ + Phosphate  (cytosol)
   Genes: k141_141_204 or k141_61_16
   Rhea 21896, 21897; KEGG R06529; MetaNetX MNXR95439

3. Hydroxymethylpyrimidine kinase (CTP)
   4-Amino-5-hydroxymethyl-2-methylpyrimidine + CTP -> 4-Amino-2-methyl-5-phosphomethylpyrimidine + CDP + H+  (cytosol)
   Genes: k141_141_130
   MetaNetX MNXR143165

4. Hydroxymethylpyrimidine kinase (UTP)
   4-Amino-5-hydroxymethyl-2-methylpyrimidine + UTP -> 4-Amino-2-methyl-5-phosphomethylpyrimidine + H+ + UDP  (cytosol)
   Genes: k141_141_130
   MetaNetX MNXR143166

5. Hydroxymethylpyrimidine kinase (GTP)
   4-Amino-5-hydroxymethyl-2-methylpyrimidine + GTP -> 4-Amino-2-methyl-5-phosphomethylpyrimidine + GDP + H+  (cytosol)
   Genes: k141_141_130
   MetaNetX MNXR143167

6. 5,10-methylenetetrahydrofolate reductase (FADH2), EC 1.7.99.5
   FADH2 + H+ + 5,10-Methylenetetrahydrofolate -> 5-Methyltetrahydrofolate + FAD  (cytosol)
   Genes: k141_152_139
   MetaNetX MNXR101753

7. Phosphopantothenate-cysteine ligase, EC 6.3.2.5
   D-4'-Phosphopantothenate + CTP + L-Cysteine -> N-((R)-4-Phosphopantothenoyl)-L-cysteine + CDP + H+ + Phosphate  (cytosol)
   Genes: k141_18_99
   MetaNetX MNXR103118

8. Protoporphyrinogen oxidase (anaerobic, menaquinone)
   3 Menaquinone 8 + Protoporphyrinogen IX -> 3 Menaquinol 8 + Protoporphyrin  (cytosol)
   Genes: k141_107_1
   Rhea 30575, 30576; MetaNetX MNXR103129